C_beijerinckii_13821 (DriesClose/Validation-PaRMMoSaHN): L-glutamate degradation V (via hydroxyglutarate)
Organism: an organism or community that the file does not name
33 reactions and 18 genes.

1. (S)-3-Hydroxybutanoyl-CoA:NAD+ oxidoreductase, EC 1.1.1.35
   NAD + (S)-3-Hydroxybutyryl-CoA <-> H+ + NADH + Acetoacetyl-CoA  (cytosol)
   Genes: EGBHEG_23535
   KEGG R01975; MetaNetX MNXR100541

2. Acetyl-CoA:acetyl-CoA C-acetyltransferase, EC 2.3.1.16, 2.3.1.9
   2 Acetyl-CoA <-> CoA + Acetoacetyl-CoA  (cytosol)
   Genes: EGBHEG_13825 or EGBHEG_24725
   KEGG R00238; MetaNetX MNXR95194

3. Acetoacetyl-CoA:acetate CoA-transferase, EC 2.8.3.1, 2.8.3.8
   Acetate + Acetoacetyl-CoA <-> Acetyl-CoA + Acetoacetate  (cytosol)
   Genes: EGBHEG_04455 and (EGBHEG_04460 or EGBHEG_14885 or EGBHEG_15225)
   KEGG R01359; MetaNetX MNXR95193

4. butanoyl-CoA:acetyl-CoA C-butanoyltransferase, EC 2.3.1.9, 2.3.1.16
   Acetyl-CoA + Butyryl-CoA <-> CoA + 3-Oxohexanoyl-CoA  (cytosol)
   Genes: EGBHEG_13825 or EGBHEG_24725
   KEGG R01177; MetaNetX MNXR95196

5. (S)-Hydroxyhexanoyl-CoA:NAD+ oxidoreductase, EC 1.1.1.35
   NAD + (S)-Hydroxyhexanoyl-CoA <-> H+ + NADH + 3-Oxohexanoyl-CoA  (cytosol)
   Genes: EGBHEG_18890 or EGBHEG_23535
   KEGG R04748; MetaNetX MNXR100543

6. Butanoyl-CoA:acetate CoA-transferase, EC 2.8.3.1, 2.8.3.8
   Acetate + Butyryl-CoA <-> Acetyl-CoA + Butyrate  (cytosol)
   Genes: EGBHEG_04455 and (EGBHEG_04460 or EGBHEG_14885 or EGBHEG_15225)
   KEGG R01179; MetaNetX MNXR106854

7. 3-hydroxy-5-oxohexanoyl-CoA:acetate CoA-transferase, EC 2.8.3.1, 2.8.3.8
   H+ + Acetyl-CoA + 3-Hydroxy-5-oxohexanoate <-> Acetate + 3-Hydroxy-5-oxohexanoyl-CoA  (cytosol)
   Genes: EGBHEG_04455 and (EGBHEG_04460 or EGBHEG_14885 or EGBHEG_15225)
   KEGG R07832; MetaNetX MNXR111417

8. Acyl-CoA:acetate CoA-transferase, EC 2.8.3.1, 2.8.3.8
   Acetate + Acyl-CoA -> H+ + Acetyl-CoA + Alkanate  (cytosol)
   Genes: EGBHEG_04455 and (EGBHEG_04460 or EGBHEG_14885 or EGBHEG_15225)
   KEGG R00393; MetaNetX MNXR106511

9. Acetyl-CoA:hexanoate-CoA transferase, EC 2.8.3.1, 2.8.3.8
   Acetyl-CoA + Hexanoate <-> Acetate + Hexanoyl-CoA  (cytosol)
   Genes: EGBHEG_04455 and (EGBHEG_04460 or EGBHEG_14885 or EGBHEG_15225)

10. (S)-3-Hydroxybutanoyl-CoA hydro-lyase, EC 4.2.1.55
   (S)-3-Hydroxybutyryl-CoA <-> H2O + Crotonyl-CoA  (cytosol)
   Genes: EGBHEG_23555
   KEGG R03026; MetaNetX MNXR97883

11. (3R)-3-Hydroxybutanoyl-CoA hydro-lyase, EC 4.2.1.55
   (R)-3-Hydroxybutanoyl-CoA <-> H2O + Crotonyl-CoA  (cytosol)
   Genes: EGBHEG_23555
   KEGG R03027; MetaNetX MNXR107898

12. rxn03874, EC 4.2.1.55
   H2O + H+ + Crotonyl-CoA <-> 3-Hydroxybutanoyl-CoA  (cytosol)
   Genes: EGBHEG_23555
   KEGG R05595; MetaNetX MNXR109706

13. Butyryl-CoA dehydrogenase (Etf complex), EC 1.3.1.109
   2 NADH + Crotonyl-CoA + 2 Oxidizedferredoxin -> 2 NAD + Butyryl-CoA + 2 Reducedferredoxin  (cytosol)
   Genes: (EGBHEG_05740 or EGBHEG_14255 or EGBHEG_23540 or EGBHEG_23605) and (EGBHEG_14250 or EGBHEG_23545 or EGBHEG_23610)

14. (S)-3-Hydroxyhexadecanoyl-CoA:NAD+ oxidoreductase, EC 1.1.1.35
   NAD + (S)-3-Hydroxyhexadecanoyl-CoA <-> H+ + NADH + 3-Oxopalmitoyl-CoA  (cytosol)
   Genes: EGBHEG_18890 or EGBHEG_23535
   KEGG R04737; MetaNetX MNXR100548

15. (S)-3-Hydroxydodecanoyl-CoA:NAD+ oxidoreductase, EC 1.1.1.35
   NAD + (S)-3-Hydroxydodecanoyl-CoA <-> H+ + NADH + 3-Oxododecanoyl-CoA  (cytosol)
   Genes: EGBHEG_18890 or EGBHEG_23535
   KEGG R04741; MetaNetX MNXR100546

16. (S)-Hydroxydecanoyl-CoA:NAD+ oxidoreductase, EC 1.1.1.35
   NAD + (S)-Hydroxydecanoyl-CoA <-> H+ + NADH + 3-Oxodecanoyl-CoA  (cytosol)
   Genes: EGBHEG_18890 or EGBHEG_23535
   KEGG R04743; MetaNetX MNXR100545

17. (S)-Hydroxyoctanoyl-CoA:NAD+ oxidoreductase, EC 1.1.1.35
   NAD + (S)-Hydroxyoctanoyl-CoA <-> H+ + NADH + 3-Oxooctanoyl-CoA  (cytosol)
   Genes: EGBHEG_18890 or EGBHEG_23535
   KEGG R04745; MetaNetX MNXR100544

18. 3alpha,7alpha,24-trihydroxy-5beta-cholestanoyl-CoA:NAD+ oxidoreductase, EC 1.1.1.35
   NAD + 3alpha,7alpha,24-Trihydroxy-5beta-cholestanoyl-CoA <-> H+ + NADH + 3alpha,7alpha-Dihydroxy-5beta-24-oxocholestanoyl-CoA  (cytosol)
   Genes: EGBHEG_23535
   KEGG R04810; MetaNetX MNXR109134

19. 3alpha,7alpha,12alpha,24-tetrahydroxy-5beta-cholestanoyl-CoA:NAD+ oxidoreductase, EC 1.1.1.35
   NAD + 3alpha,7alpha,12alpha,24-Tetrahydroxy-5beta-cholestanoyl-CoA <-> H+ + NADH + 3alpha,7alpha,12alpha-Trihydroxy-5beta-24-oxocholestanoyl-CoA  (cytosol)
   Genes: EGBHEG_23535
   KEGG R04812; MetaNetX MNXR109136

20. 3alpha,7alpha,12alpha,24-tetrahydroxy-5beta-cholestanoyl-CoA:NAD+ oxidoreductase, EC 1.1.1.35
   NAD + (24R,25R)-3alpha,7alpha,12alpha,24-Tetrahydroxy-5beta-cholestan-26- oyl-CoA <-> H+ + NADH + 3alpha,7alpha,12alpha-Trihydroxy-5beta-24-oxocholestanoyl-CoA  (cytosol)
   Genes: EGBHEG_23535

21. (3S)-3-Hydroxyacyl-CoA:NAD+ oxidoreductase, EC 1.1.1.35
   NAD + (Hydroxymethylphenyl)succinyl-CoA <-> H+ + NADH + Benzoylsuccinyl-CoA  (cytosol)
   Genes: EGBHEG_23535
   KEGG R05575; MetaNetX MNXR109693

22. (S)-3-hydroxyacyl-CoA:NAD+ oxidoreductase, EC 1.1.1.35
   H+ + NADH + 3-Oxoadipyl-CoA -> NAD + (3S)-3-Hydroxyadipyl-CoA  (cytosol)
   Genes: EGBHEG_23535
   KEGG R06941; MetaNetX MNXR100555

23. (3S)-3-Hydroxyacyl-CoA:NAD+ oxidoreductase, EC 1.1.1.35
   NAD + (S)-3-Hydroxyacyl-CoA <-> H+ + NADH + 3-Oxoacyl-CoA  (cytosol)
   Genes: EGBHEG_18890 or EGBHEG_23535
   KEGG R01778; MetaNetX MNXR100551

24. (S)-3-Hydroxytetradecanoyl-CoA:NAD+ oxidoreductase, EC 1.1.1.35
   H+ + NADH + 3-Oxotetradecanoyl-CoA -> NAD + (S)-3-Hydroxytetradecanoyl-CoA  (cytosol)
   Genes: EGBHEG_18890 or EGBHEG_23535
   KEGG R04739; MetaNetX MNXR100547

25. rxn07680, EC 1.1.1.35
   NAD + 3-Hydroxy-OPC8-CoA <-> H+ + NADH + 3-Oxo-OPC8-CoA  (cytosol)
   Genes: EGBHEG_18890 or EGBHEG_23535
   KEGG R07890; MetaNetX MNXR111473

26. rxn07684, EC 1.1.1.35
   NAD + 3-Hydroxy-OPC6-CoA <-> H+ + NADH + 3-Oxo-OPC6-CoA  (cytosol)
   Genes: EGBHEG_18890 or EGBHEG_23535
   KEGG R07894; MetaNetX MNXR111477

27. rxn07688, EC 1.1.1.35
   NAD + 3-Hydroxy-OPC4-CoA <-> H+ + NADH + 3-Oxo-OPC4-CoA  (cytosol)
   Genes: EGBHEG_18890 or EGBHEG_23535
   KEGG R07898; MetaNetX MNXR111481

28. 3-hydroxy-5-methylhex-4-enoyl-CoA:NAD+ oxidoreductase, EC 1.1.1.35
   NAD + 3-Hydroxy-5-methylhex-4-enoyl-CoA <-> H+ + NADH + 5-Methyl-3-oxo-4-hexenoyl-CoA  (cytosol)
   Genes: EGBHEG_23535
   KEGG R08094; MetaNetX MNXR111673

29. 3-hydroxyacyl-CoA dehydrogenase (3-oxooctadecanoyl-CoA), EC 1.1.1.35
   NAD + (S)-3-Hydroxyoctadecanoyl-CoA -> H+ + NADH + 3-Oxostearoyl-CoA  (cytosol)
   Genes: EGBHEG_23535

30. (S)-alpha-hydroxyglutarate dehydrogenase, EC 1.1.1.399
   NAD + (S)-2-Hydroxyglutarate <-> H+ + NADH + 2-Oxoglutarate  (cytosol)
   Genes: EGBHEG_21415
   MetaNetX MNXR95630

31. rxn11732, EC 1.1.1.399
   NAD + 2-Hydroxyglutarate <-> H+ + NADH + 2-Oxoglutarate  (cytosol)
   Genes: EGBHEG_21415
   KEGG R08198; MetaNetX MNXR111769

32. KETOGLUTREDUCT-RXN, EC 1.1.1.399
   NAD + (R)-2-Hydroxyglutarate <-> H+ + NADH + 2-Oxoglutarate  (cytosol)
   Genes: EGBHEG_21415

33. 3-Hydroxy-2-methylpropanoate:NAD+ oxidoreductase, EC 1.1.1.35
   NAD + (2R)-3-hydroxy-2-methylpropanoate <-> H+ + NADH + (2S)-2-methyl-3-oxopropanoate  (cytosol)
   Genes: EGBHEG_20250 or EGBHEG_23535